Organism: Caenorhabditis elegans
Category: Metabolic

## Summary
A triglyceride (TG, triacylglycerol, TAG, or triacylglyceride) is an ester derived from glycerol and three fatty acids. Triglycerides are the main constituents of body fat in humans and other animals, as well as vegetable fat (Wikipedia). De novo biosynthesis of triglycerides is also known as the phosphatidic acid pathway. All membrane-localized enzymes are coloured dark green in the image. First, dihydroxyacetone phosphate (or glycerone phosphate) from glycolysis is used by the cytoplasmic enzyme glycerol-3-phosphate dehydrogenase [NAD(+)] to synthesize sn-glycerol 3-phosphate. Second, the mitochondrial outer membrane enzyme glycerol-3-phosphate acyltransferase esterifies an acyl-group to the sn-1 position of sn-glycerol 3-phosphate to form 1-acyl-sn-glycerol 3-phosphate (lysophosphatidic acid or LPA). The next three steps are localized to the endoplasmic reticulum membrane. The enzyme 1-acyl-sn-glycerol-3-phosphate acyltransferase converts LPA into phosphatidic acid (1,2-diacyl-sn-glycerol 3-phosphate) by esterifying an acyl-group to the sn-2 position of the glycerol backbone. Next, phosphatidate phosphatase catalyzes the conversion of phosphatidic acid into diacylglycerol. Last, the enzyme diacylglycerol O-acyltransferase synthesizes triacylglycerol from diacylglycerol and a fatty acyl-CoA.

## Reactions
1. NADH + Dihydroxyacetone phosphate + Hydrogen Ion => NAD + Glycerol 3-phosphate; catalyst: Glycerol-3-phosphate dehydrogenase [NAD(+)], cytoplasmic (gpdh-2)
2. Palmitoleyl-CoA + Glycerol 3-phosphate => Coenzyme A + LPA(16:1(9Z)/0:0); catalyst: Probable glycerol-3-phosphate acyltransferase, mitochondrial (acl-6)
3. Transport: LPA(16:1(9Z)/0:0) [Mitochondrial Outer Membrane] => LPA(16:1(9Z)/0:0) [Endoplasmic Reticulum Membrane]
4. Stearoyl-CoA + LPA(16:1(9Z)/0:0) => Coenzyme A + PA(16:1(9Z)/18:0); catalyst: Putative 1-acyl-sn-glycerol-3-phosphate acyltransferase acl-1 (acl-1)
5. PA(16:1(9Z)/18:0) + Water => Phosphate + DG(16:1(9Z)/18:0/0:0); catalyst: LiPIN (Mammalian lipodystrophy associated) homolog (lpin-1)
6. Eicosatetraenoyl-CoA + DG(16:1(9Z)/18:0/0:0) => Coenzyme A + TG(16:1(9Z)/18:0/20:4(8Z,11Z,14Z,17Z)); catalyst: O-acyltransferase (mboa-2)

## Linked pathways
Glycolysis via Dihydroxyacetone phosphate

## Proteins
Probable glycerol-3-phosphate dehydrogenase 2 (gpdh-2, P34517); O-acyltransferase (mboa-2, Q9NCE1); LiPIN (Mammalian lipodystrophy associated) homolog (lpin-1, Q9XXT5); Putative 1-acyl-sn-glycerol-3-phosphate acyltransferase acl-1 (acl-1, Q93841); Probable glycerol-3-phosphate acyltransferase, mitochondrial (acl-6, Q22949)

## Metabolites
Coenzyme A; DG(16:1(9Z)/18:0/0:0); Dihydroxyacetone phosphate; Eicosatetraenoyl-CoA; Glycerol 3-phosphate; Hydrogen Ion; LPA(16:1(9Z)/0:0); NAD; NADH; PA(16:1(9Z)/18:0); Palmitoleyl-CoA; Phosphate; Stearoyl-CoA; TG(16:1(9Z)/18:0/20:4(8Z,11Z,14Z,17Z)); Water

Pathway: De Novo Triacylglycerol Biosynthesis TG(16:1(9Z)/18:0/20:4(8Z,11Z,14Z,17Z)) (SMP0085881, PW086900)